One subsystem of S72_minglc_871_04-11-2021 (andreas-wagner-uzh/community-assembly-2022), a genome-scale metabolic model of an organism or community that the file does not name: 5 reactions.
The model file names no subsystems; reactions are grouped by the subsystem or pathway that their identifiers have in BiGG, VMH, KEGG or MetaCyc, so a group may be only a fragment of its pathway.

reaction | equation | compartment | EC | gene rule | PMID
Succinyl-CoA:citramalate CoA-transferase | Succinyl-CoA + Itaconate <-> Succinate + Itaconyl-CoA | cytosol | - | - | -
Acetyl-CoA:citramalate CoA-transferase | Acetyl-CoA + S-Citramalate <-> Acetate + L-Citramalyl-CoA | cytosol | - | - | -
rxn02976 | 2-Oxoglutarate + L-threo-3-Methylaspartate -> L-Glutamate + Methyloxaloacetate | cytosol | - | - | -
L-threo-3-Methylaspartate carboxy-aminomethylmutase | L-threo-3-Methylaspartate <-> L-Glutamate | cytosol | - | - | -
(S)-2-Methylmalate hydro-lyase | S-Citramalate <-> H2O + Mesaconate | cytosol | - | - | -

Subsystem: C5-Branched dibasic acid metabolism